Model Exported from COBRA Toolbox (ashi198/GSMM_internship): Alanine and aspartate metabolism
Organism: an organism or community that the file does not name
9 reactions and 12 genes.

1. Alanine glyoxylate aminotransferase (irreversible) (AGTi), EC 2.6.1.44
   L-alanine + glyoxylate -> Glycine + Pyruvate  (cytoplasm)
   Genes: (fig|6666666.1014822.peg.1692 and fig) or 6666666.1014822.peg.1692

2. Alanine dehydrogenase (EC 1.4.1.1) (ALAD_R)
   L-alanine + H2O + NAD+ <-> H+ + NADH + Ammonium + Pyruvate  (cytoplasm)
   Genes: fig|6666666.1014822.peg.4563

3. Alanine Racemase (ALAR), EC 5.1.1.1
   L-alanine <-> D-alanine  (cytoplasm)
   Genes: fig|6666666.1014822.peg.4724

4. D-alanine--D-alanine ligase (EC 6.3.2.4) (ALAALA)
   2 D-alanine + ATP -> ADP + D-Alanyl-D-alanine + H+ + phosphate  (cytoplasm)

5. Argininosuccinate Synthase (ARGSS), EC 6.3.4.5
   L-aspartate + ATP + L-citrulline -> AMP + N(omega)-(L-Arginino)succinate + H+ + Diphosphate  (cytoplasm)
   Genes: fig|6666666.1014822.peg.90

6. Argininosuccinate Lyase (ARGSL), EC 4.3.2.1
   N(omega)-(L-Arginino)succinate <-> L-arginine + Fumarate  (cytoplasm)
   Genes: fig|6666666.1014822.peg.91

7. Asparagine Synthase (Glutamine-Hydrolysing) (ASNS1), EC 6.3.5.4
   L-aspartate + ATP + L-glutamine + H2O -> AMP + L-asparagine + L-glutamate + H+ + Diphosphate  (cytoplasm)
   Genes: fig|6666666.1014822.peg.2441

8. Aspartate Transaminase (ASPTA), EC 2.6.1.1
   2-Oxoglutarate + L-aspartate <-> L-glutamate + Oxaloacetate  (cytoplasm)
   Genes: fig|6666666.1014822.peg.298 or fig|6666666.1014822.peg.1864 or fig|6666666.1014822.peg.3825

9. L-aspartase (ASPT), EC 4.3.1.1
   L-aspartate -> Fumarate + Ammonium  (cytoplasm)
   Genes: fig|6666666.1014822.peg.56

Genes: fig|6666666.1014822.peg.1692, fig, 6666666.1014822.peg.1692, fig|6666666.1014822.peg.4563, fig|6666666.1014822.peg.4724, fig|6666666.1014822.peg.91, fig|6666666.1014822.peg.90, fig|6666666.1014822.peg.2441, fig|6666666.1014822.peg.56, fig|6666666.1014822.peg.298, fig|6666666.1014822.peg.1864, fig|6666666.1014822.peg.3825